Path2Models BMID000000141768: Isoquinoline alkaloid biosynthesis
Organism: Prevotella melaninogenica (strain ATCC 25845 / DSM 7089 / JCM 6325 / VPI 2381 / B282)
3 reactions and 4 genes.
The model assigns no subsystems; reactions are grouped by the KEGG pathway of their KEGG reaction, so a group may be only a fragment of its pathway. Arrows are two-way because the pipeline did not curate directions.

1. L-tyrosine:2-oxoglutarate aminotransferase (MNXR32524_i), EC 2.6.1.1, 2.6.1.5, 2.6.1.57, 2.6.1.9
   2-oxoglutarate + L-tyrosine zwitterion ⇌ 3-(4-hydroxyphenyl)pyruvate + L-glutamate  (intracellular)
   Genes: HMPREF0659_RS02065 [HMPREF0659_A5403] or HMPREF0659_RS09035 [HMPREF0659_A6793] or hisC [HMPREF0659_A6790]
   KEGG R00734

2. L-Tyrosine:oxygen oxidoreductase (deaminating) (MNXR14134_i), EC 1.4.3.2
   H(+) + H2O + dioxygen + L-tyrosine zwitterion ⇌ H(+) + NH4(+) + 3-(4-hydroxyphenyl)pyruvate + hydrogen peroxide  (intracellular)
   Genes: HMPREF0659_RS02065 [HMPREF0659_A5403] or hisC [HMPREF0659_A6790] or HMPREF0659_RS09035 [HMPREF0659_A6793]
   KEGG R00729

3. morphine:NAD(P)+ 6-oxidoreductase (MNXR59501_i), EC 1.1.1.218
   H(+) + Morphinone + NADPH ⇌ morphine(1+) + NADP(+)  (intracellular)
   Genes: MetaCyc_GH7V_892_MONOMER
   KEGG R03592

Genes: HMPREF0659_RS02065, HMPREF0659_RS09035, hisC, MetaCyc_GH7V_892_MONOMER